Bile acid metabolism in Escherichia coli KTE109
Subsystem of AGORA2 Escherichia coli KTE109, a genome-scale metabolic model of Escherichia coli KTE109, version 2.01. It holds 6 reactions and 2 genes.

1. 7-alpha-hydroxysteroid dehydrogenase (7AHSDH)
   Cholate + NAD+ ⇌ 3alpha,12alpha-Dihydroxy-7-oxo-5beta-cholanate + H+ + NADH  (cytosol)

2. 7-alpha hydroxysteroid dehydrogenase, NAD+ dependent, cholate specific, periplasmatic (7AHSDHepp)
   Cholate [periplasm] + NAD+ [cytosol] ⇌ 3alpha,12alpha-Dihydroxy-7-oxo-5beta-cholanate [periplasm] + H+ [cytosol] + NADH [cytosol]

3. 7-alpha hydroxysteroid dehydrogenase, NAD+ dependent, chenodeoxycholate specific, periplasmatic (CDCA7aHSDHepp)
   chenodeoxycholate [periplasm] + NAD+ [cytosol] ⇌ 7-Dehydrochenodeoxycholate [periplasm] + H+ [cytosol] + NADH [cytosol]

4. Glycodeoxycholate hydrolysis by bile salt hydrolase (EC 3.5.1.24), periplasmatic (GDCABSHepp)
   Glycodeoxycholic Acid + H2O → deoxycholic acid + Glycine + H+  (periplasm)

5. rxn03289 (HC01459OR)
   3alpha,7alpha,12alpha,24-Tetrahydroxy-5beta-cholestanoyl-CoA + NAD+ ⇌ 3alpha,7alpha,12alpha-trihydroxy-24-oxo-5beta-cholestan-26-oyl-CoA(4-) + H+ + NADH  (cytosol)
   Genes: WIA_RS02695 or WIA_RS10150

6. Taurodeoxycholate hydrolysis by bile salt hydrolase (EC 3.5.1.24), periplasmatic (TDCABSHepp)
   H2O + Taurodeoxycholic acid → deoxycholic acid + Taurine  (periplasm)

Genes: WIA_RS02695, WIA_RS10150